Cysteine and methionine metabolism in Edwardsiella tarda C07-087
Subsystem of Path2Models BMID000000142259, a genome-scale metabolic model of Edwardsiella tarda C07-087. It holds 24 reactions and 23 genes.
The model assigns no subsystems; reactions are grouped by the KEGG pathway of their KEGG reaction, so a group may be only a fragment of its pathway. Arrows are two-way because the pipeline did not curate directions.

1. L-serine hydro-lyase (adding homocysteine; L-cystathionine-forming), EC 4.2.1.22
   H2O + L-cystathionine dizwitterion <=> homocysteine zwitterion + L-serine  (intracellular)
   Genes: ETAC_08810

2. 5-Methyltetrahydrofolate:L-homocysteine S-methyltransferase, EC 2.1.1.13, 2.1.1.14
   L-methionine zwitterion + (6S)-5,6,7,8-tetrahydrofolate <=> homocysteine zwitterion + 5-methyltetrahydrofolate(2-)  (intracellular)
   Genes: ETAC_00845 or ETAC_00565

3. L-cystathionine L-homocysteine-lyase (deaminating; pyruvate-forming), EC 4.4.1.8
   H2O + L-cystathionine dizwitterion <=> homocysteine zwitterion + NH4(+) + pyruvate  (intracellular)
   Genes: ETAC_04635 or ETAC_05025 or ETAC_06700

4. 5-Methyltetrahydropteroyltri-L-glutamate:L-homocysteine S-methyltransferase, EC 2.1.1.14
   homocysteine zwitterion + 5-methyltetrahydropteroyltri-L-glutamate(4-) <=> tetrahydropteroyltri-L-glutamate(4-) + L-methionine zwitterion  (intracellular)
   Genes: ETAC_00565 or ETAC_00845

5. R07396, EC 2.6.1.2, 2.6.1.42, 2.6.1.5, 2.6.1.57, 2.6.1.6, 2.6.1.73
   4-methylthio-2-oxobutanoate + L-glutamate <=> 2-oxoglutarate + L-methionine zwitterion  (intracellular)
   Genes: ETAC_15175

6. ATP:L-methionine S-adenosyltransferase, EC 2.5.1.6
   H2O + ATP + L-methionine zwitterion <=> diphosphate(3-) + S-adenosyl-L-methionine + phosphate  (intracellular)
   Genes: ETAC_14265

7. S-Adenosyl-L-methionine:L-homocysteine S-methyltransferase, EC 2.1.1.-, 2.1.1.10
   H(+) + S-adenosyl-L-homocysteine + L-methionine zwitterion <=> homocysteine zwitterion + S-adenosyl-L-methionine  (intracellular)
   Genes: ETAC_00565 or ETAC_00845

8. S-(5-deoxy-D-ribos-5-yl)-L-homocysteine homocysteine-lyase [(4S)-4,5-dihydroxypentan-2,3-dione-forming], EC 4.4.1.21
   homocysteine zwitterion + (S)-4,5-dihydroxypentane-2,3-dione <=> S-(5-deoxy-D-ribos-5-yl)-L-homocysteine zwitterion  (intracellular)
   Genes: ETAC_13740

9. S-Adenosyl-L-homocysteine homocysteinylribohydrolase, EC 3.2.2.9
   adenine + S-(5-deoxy-D-ribos-5-yl)-L-homocysteine zwitterion <=> S-adenosyl-L-homocysteine + H2O  (intracellular)
   Genes: ETAC_13360

10. Trimethylaminoacetate:L-homosysteine S-methyltransferase, EC 2.1.1.5
   homocysteine zwitterion + betaine <=> N,N-dimethylglycine zwitterion + L-methionine zwitterion  (intracellular)
   Genes: ETAC_00565 or ETAC_00845

11. L-Methionine:oxygen oxidoreductase (deaminating), EC 1.4.3.2
   H2O + dioxygen + L-methionine zwitterion <=> NH4(+) + hydrogen peroxide + 4-methylthio-2-oxobutanoate  (intracellular)
   Genes: ETAC_15175

12. L-Cystine L-Cysteine-lyase (deaminating), EC 4.4.1.1, 4.4.1.8
   H2O + L-cystine zwitterion <=> NH4(+) + pyruvate + 3-disulfanyl-L-alanine zwitterion  (intracellular)
   Genes: ETAC_04635 or ETAC_05025 or ETAC_06700

13. L-Cysteine hydrogen-sulfide-lyase (deaminating; pyruvate-forming), EC 4.1.99.1, 4.4.1.1, 4.4.1.8
   H2O + L-cysteine zwitterion <=> H(+) + NH4(+) + pyruvate + hydrogen sulfide  (intracellular)
   Genes: ETAC_04635 or ETAC_05025 or ETAC_06700

14. O3-acetyl-L-serine:hydrogen-sulfide 2-amino-2-carboxyethyltransferase, EC 2.5.1.47, 2.5.1.49, 2.5.1.65, 4.2.99.8
   acetate + L-cysteine zwitterion <=> O-acetyl-L-serine zwitterion + hydrogen sulfide  (intracellular)
   Genes: ETAC_05445

15. acetyl-CoA:L-serine O-acetyltransferase, EC 2.3.1.30
   CoA + O-acetyl-L-serine zwitterion <=> acetyl-CoA(4-) + L-serine  (intracellular)
   Genes: ETAC_08955 or ETAC_16605

16. Acetyl-CoA:L-homoserine O-acetyltransferase, EC 2.3.1.31
   CoA + O-acetyl-L-homoserine zwitterion <=> acetyl-CoA(4-) + L-homoserine zwitterion  (intracellular)
   Genes: ETAC_05260

17. L-Homoserine:NAD+ oxidoreductase, EC 1.1.1.3
   H(+) + NADH(2-) + L-aspartate 4-semialdehyde <=> L-homoserine zwitterion + NAD(+)  (intracellular)
   Genes: ETAC_02735 or ETAC_16265

18. L-homoserine:NADP+ oxidoreductase, EC 1.1.1.3
   H(+) + L-aspartate 4-semialdehyde + NADPH <=> L-homoserine zwitterion + NADP(+)  (intracellular)
   Genes: ETAC_02735 or ETAC_16265

19. Succinyl-CoA:L-homoserine O-succinyltransferase, EC 2.3.1.46
   CoA + O-succinyl-L-homoserinate(1-) <=> L-homoserine zwitterion + succinyl-CoA(5-)  (intracellular)
   Genes: ETAC_15190

20. L-Aspartate-4-semialdehyde:NADP+ oxidoreductase (phosphorylating), EC 1.2.1.11
   H(+) + 4-phosphonato-L-aspartic acid(2-) + NADPH <=> L-aspartate 4-semialdehyde + NADP(+) + phosphate  (intracellular)
   Genes: ETAC_15965

21. L-Serine hydro-lyase, EC 4.3.1.17
   2-aminoacrylic acid + H2O <=> L-serine  (intracellular)
   Genes: ETAC_08440 or ETAC_10710

22. 3-Mercaptopyruvate:cyanide sulfurtransferase, EC 2.8.1.2
   pyruvate + trioxidosulfanidosulfate(1-) <=> 3-mercaptopyruvate + HSO(3)(-)  (intracellular)
   Genes: ETAC_08510 or ETAC_11285

23. ATP:L-aspartate 4-phosphotransferase, EC 2.7.2.4
   ATP + L-aspartate(1-) <=> 4-phosphonato-L-aspartic acid(2-) + ADP  (intracellular)
   Genes: ETAC_00850 or ETAC_02735 or ETAC_16265

24. Methylthioadenosine methylthioribohydrolase, EC 3.2.2.16, 3.2.2.9
   adenine + 5-S-methyl-5-thio-alpha-D-ribofuranose <=> 5'-S-methyl-5'-thioadenosine + H2O  (intracellular)
   Genes: ETAC_13360